# Cardiolipin Biosynthesis CL(18:2(9Z,12Z)/16:1(9Z)/20:4(5Z,8Z,11Z,14Z)/20:2(11Z,14Z)) (SMP0217150)

Organism: Homo sapiens
Category: Metabolic

## Description
Cardiolipin (CL) is an important component of the inner mitochondrial membrane where it constitutes about 20% of the total lipid composition. It is essential for the optimal function of numerous enzymes that are involved in mitochondrial energy metabolism (Wikipedia). Cardiolipin biosynthesis occurs mainly in the mitochondria, but there also exists an alternative synthesis route for CDP-diacylglycerol that takes place in the endoplasmic reticulum. This second route may supplement this pathway. All membrane-localized enzymes are coloured dark green in the image. First, dihydroxyacetone phosphate (or glycerone phosphate) from glycolysis is used by the cytosolic enzyme glycerol-3-phosphate dehydrogenase [NAD(+)] to synthesize sn-glycerol 3-phosphate. Second, the mitochondrial outer membrane enzyme glycerol-3-phosphate acyltransferase esterifies an acyl-group to the sn-1 position of sn-glycerol 3-phosphate to form 1-acyl-sn-glycerol 3-phosphate (lysophosphatidic acid or LPA). Third, the enzyme 1-acyl-sn-glycerol-3-phosphate acyltransferase converts LPA into phosphatidic acid (PA or 1,2-diacyl-sn-glycerol 3-phosphate) by esterifying an acyl-group to the sn-2 position of the glycerol backbone. PA is then transferred to the inner mitochondrial membrane to continue cardiolipin synthesis. Fourth, magnesium-dependent phosphatidate cytidylyltransferase catalyzes the conversion of PA into CDP-diacylglycerol. Fifth, CDP-diacylglycerol--glycerol-3-phosphate 3-phosphatidyltransferase synthesizes phosphatidylglycerophosphate (PGP). Sixth, phosphatidylglycerophosphatase and protein-tyrosine phosphatase dephosphorylates PGP to form phosphatidylglycerol (PG). Last, cardiolipin synthase catalyzes the synthesis of cardiolipin by transferring a phosphatidyl group from a second CDP-diacylglycerol to PG. It requires a divalent metal cation cofactor.

## References
PMID 16678169, PMID 21173190, PMID 22409430, PMID 18238778, PMID 24549054, PMID 7772607, PMID 14702039, PMID 17974005